One subsystem of AGORA2 Bacillus mycoides VDM019, a genome-scale metabolic model of Bacillus mycoides VDM019, version 2.01: 9 reactions and 41 genes.

1. 3, 4-Dihydroxyphenylethyleneglycol:NAD+ Oxidoreductase, EC 1.1.1.1
   3,4-Dihydroxymandelaldehyde + proton + Nicotinamide adenine dinucleotide - reduced <-> 3,4-Dihydroxyphenylethyleneglycol + Nicotinamide adenine dinucleotide  (cytosol)
   Genes: WP_002165322.1 or WP_016126594.1 or WP_002127186.1 or IKK_RS09850 or IKK_RS20520 or WP_002185144.1 or IKK_RS28940 or IKK_RS11970 or WP_002127633.1

2. 3-Maleylpyruvate cis-trans-isomerase
   Maleylpyruvate <-> 3-Fumarylpyruvate  (cytosol)
   Genes: WP_002186490.1 or WP_002031835.1 or WP_003187925.1

3. prephenate dehydrogenase, EC 1.3.1.12
   Nicotinamide adenine dinucleotide + Prephenate -> 3-(4-hydroxyphenyl)pyruvate + Carbon dioxide + Nicotinamide adenine dinucleotide - reduced  (cytosol)
   Genes: 1053246.3.2742_15.peg

4. 4-Hydroxyphenylpyruvate:Oxygen Oxidoreductase, EC 1.13.11.27
   3-(4-hydroxyphenyl)pyruvate + O2 -> Carbon dioxide + homogentisate  (cytosol)
   Genes: (IKK_RS00750 or WP_002124802.1) or (WP_002124802.1 or IKK_RS00750)

5. Homogentisate:Oxygen 1, 2-Oxidoreductase (Decyclizing), EC 1.13.11.5
   homogentisate + O2 -> 4-maleylacetoacetate + proton  (cytosol)
   Genes: WP_002169298.1 or IKK_RS00760

6. 4-Hydroxyphenylpyruvate:oxygen oxidoreductase (decarboxylating)
   2 3-(4-hydroxyphenyl)pyruvate + O2 -> 2 4-hydroxyphenylacetate + 2 Carbon dioxide  (cytosol)
   Genes: WP_016126898.1

7. Tyrosine Transaminase, EC 2.6.1.1, 2.6.1.5, 2.6.1.57, 2.6.1.9
   2-Oxoglutarate + L-tyrosine <-> 3-(4-hydroxyphenyl)pyruvate + L-glutamate  (cytosol)
   Genes: 1053246.3.1391_17_20.peg or 1053246.3.1391_17_20.peg or 1053246.3.1421_16_21.peg or 1053246.3.1421_16_21.peg or 1053246.3.1797_21.peg or 1053246.3.2371_21.peg or 1053246.3.2380_21.peg or 1053246.3.2450_21.peg or 1053246.3.2503_21.peg or 1053246.3.2743_17_20.peg or 1053246.3.2743_17_20.peg or 1053246.3.2848_21.peg or 1053246.3.3582_21.peg or 1053246.3.5494_21.peg or 1053246.3.5499_21.peg

8. PrephenateNADP+ oxidoreductase(decarboxylating), EC 1.3.1.13
   Nicotinamide adenine dinucleotide phosphate + Prephenate -> 3-(4-hydroxyphenyl)pyruvate + Carbon dioxide + Nicotinamide adenine dinucleotide phosphate - reduced  (cytosol)
   Genes: WP_002168163.1 or IKK_RS13265

9. ATP:[protein]-L-tyrosine O-phosphotransferase (receptor-type)
   ATP + proton + Protein tyrosine <-> Protein Tyrosine Phosphate + ADP  (cytosol)
   Genes: WP_002112000.1 or WP_016126760.1 or WP_003187556.1 or WP_002033083.1 or WP_000902013.1 or WP_002031994.1 or WP_002011151.1 or WP_002125196.1 or WP_002016395.1

Subsystem: Tyrosine metabolism